Reactions with no subsystem in Lactobacillus acidophilus (part 2 of 2)
Subsystem of Lactobacillus acidophilus strain FSI4 (Tjmoutinho/Lactobacillus), a genome-scale metabolic model of Lactobacillus acidophilus. It holds 252 reactions and 189 genes.

- CTP + 1,2-diisotetradecanoyl-sn-glycerol 3-phosphate <=> PPi + H+ + CDP-1,2-diisotetradecanoylglycerol in the cytosol. isotetradecanoyl-phosphatidate cytidylyltransferase (EC 2.7.7.41), encoded by 1579_._28_._peg_._1231.
- L-Lactate + Ubiquinone-8 => Pyruvate + Ubiquinol-8 in the cytosol. lactate oxidation (EC 1.1.2.3), encoded by 1579_._28_._peg_._1474 or 1579_._28_._peg_._264 or 1579_._28_._peg_._890.
- H2O + H+ + Biuret <=> CO2 + NH3 + Urea in the cytosol. Biuret amidohydrolase (EC 3.5.1.84), encoded by 1579_._28_._peg_._61 or 1579_._28_._peg_._812.
- ATP + NH3 + Undecaprenyl-diphospho-N-acetylmuramoyl-(N-acetylglucosamine)-L-alanyl-D-glutamyl-L-lysyl-D-alanyl-D-alanine => ADP + Phosphate + H+ + Undecaprenyl-diphospho-N-acetylmuramoyl-(N-acetylglucosamine)-L-alanyl-D-glutaminyl-L-lysyl-D-alanyl-D-alanine in the cytosol. Undecaprenyl-diphospho-N-acetylmuramoyl-(N-acetylglucosamine)- (EC 6.3.1.2), encoded by 1579_._28_._peg_._1459.
- H+ + dATP + GMP <=> GDP + dADP in the cytosol. guanylate kinase (GMP:dATP), encoded by 1579_._28_._peg_._1286.
- NAD + 5beta-Cholestane-3alpha,7alpha,26-triol <=> NADH + H+ + 3alpha,7alpha-Dihydroxy-5beta-cholestan-26-al in the cytosol. rxn03282 (EC 1.1.1.1), encoded by 1579_._28_._peg_._1089 or 1579_._28_._peg_._451.
- H2O + Brachiose => 2 D-Glucose in the cytosol. Isomaltose 6-alpha-D-glucanohydrolase (EC 3.2.1.10), encoded by 1579_._28_._peg_._1820.
- => RNA transcription in the cytosol. RNA transcription, encoded by 1579_._28_._peg_._1167 and 1579_._28_._peg_._1226 and 1579_._28_._peg_._1262 and 1579_._28_._peg_._1921 and 1579_._28_._peg_._277 and 1579_._28_._peg_._278 and 1579_._28_._peg_._310 and 1579_._28_._peg_._78 and 1579_._28_._peg_._79.
- CTP + 1,2-didodecanoyl-sn-glycerol 3-phosphate <=> PPi + H+ + CDP-1,2-didodecanoylglycerol in the cytosol. CDP-diacylglycerol synthetase (n-C12:0) (EC 2.7.7.41), encoded by 1579_._28_._peg_._1231.
- alpha-D-Hexose 1-phosphate <=> alpha-D-Hexose 6-phosphate in the cytosol. alpha-D-Hexose 1-phosphate 1,6-phosphomutase (EC 5.4.2.2), encoded by 1579_._28_._peg_._1817.
- H2O + Ala-Leu => L-Alanine + L-Leucine in the cytosol. aminopeptidase (EC 3.4.13.18), encoded by 1579_._28_._peg_._609 or 1579_._28_._peg_._1297.
- 24 CDPglycerol + Diglucosyl-1,2 diisotetradecanoylglycerol <=> 24 CMP + 24 H+ + Isotetradecanoyllipoteichoic acid (n=24), linked, unsubstituted in the cytosol. isotetradecanoyl-lipoteichoic acid synthesis (n=24), linked, unsubstituted (EC 2.7.8.12), encoded by 1579_._28_._peg_._509.
- 24 ATP + 24 D-Alanine + Isotetradecanoyllipoteichoic acid (n=24), linked, unsubstituted => 24 PPi + 24 AMP + 48 H+ + Isotetradecanoyllipoteichoic acid (n=24), linked, D-alanine substituted in the cytosol. isotetradecanoyl-lipoteichoic acid synthesis (n=24), unlinked, D-alanine substituted, encoded by 1579_._28_._peg_._1868.
- 24 UDP-glucose + Isotetradecanoyllipoteichoic acid (n=24), linked, unsubstituted <=> 24 UDP + Isotetradecanoyllipoteichoic acid (n=24), linked, glucose substituted in the cytosol. isotetradecanoyl-lipoteichoic acid synthesis (n=24), linked, glucose substituted (EC 2.4.1.52), encoded by 1579_._28_._peg_._505.
- NAD + Secondary alcohol <=> NADH + H+ + Ketone in the cytosol. Secondary_alcohol:NAD+ oxidoreductase (EC 1.1.1.1), encoded by 1579_._28_._peg_._1089 or 1579_._28_._peg_._451.
- => Protein biosynthesis in the cytosol. Protein biosynthesis, encoded by (1579_._28_._peg_._1466 or 1579_._28_._peg_._352) and (1579_._28_._peg_._297 or 1579_._28_._peg_._710) and 1579_._28_._peg_._10 and 1579_._28_._peg_._1138 and 1579_._28_._peg_._1169 and 1579_._28_._peg_._1170 and 1579_._28_._peg_._1176 and 1579_._28_._peg_._12 and 1579_._28_._peg_._1236 and 1579_._28_._peg_._1251 and 1579_._28_._peg_._1254 and 1579_._28_._peg_._1275 and 1579_._28_._peg_._1283 and 1579_._28_._peg_._1298 and 1579_._28_._peg_._1299 and 1579_._28_._peg_._1476 and 1579_._28_._peg_._1477 and 1579_._28_._peg_._1493 and 1579_._28_._peg_._1494 and 1579_._28_._peg_._1499 and 1579_._28_._peg_._1553 and 1579_._28_._peg_._1569 and 1579_._28_._peg_._1578 and 1579_._28_._peg_._185 and 1579_._28_._peg_._1922 and 1579_._28_._peg_._201 and 1579_._28_._peg_._205 and 1579_._28_._peg_._258 and 1579_._28_._peg_._270 and 1579_._28_._peg_._274 and 1579_._28_._peg_._280 and 1579_._28_._peg_._281 and 1579_._28_._peg_._283 and 1579_._28_._peg_._284 and 1579_._28_._peg_._285 and 1579_._28_._peg_._286 and 1579_._28_._peg_._287 and 1579_._28_._peg_._288 and 1579_._28_._peg_._289 and 1579_._28_._peg_._290 and 1579_._28_._peg_._291 and 1579_._28_._peg_._292 and 1579_._28_._peg_._293 and 1579_._28_._peg_._294 and 1579_._28_._peg_._295 and 1579_._28_._peg_._296 and 1579_._28_._peg_._298 and 1579_._28_._peg_._299 and 1579_._28_._peg_._300 and 1579_._28_._peg_._301 and 1579_._28_._peg_._302 and 1579_._28_._peg_._303 and 1579_._28_._peg_._307 and 1579_._28_._peg_._308 and 1579_._28_._peg_._309 and 1579_._28_._peg_._311 and 1579_._28_._peg_._316 and 1579_._28_._peg_._317 and 1579_._28_._peg_._342 and 1579_._28_._peg_._343 and 1579_._28_._peg_._356 and 1579_._28_._peg_._365 and 1579_._28_._peg_._411 and 1579_._28_._peg_._517 and 1579_._28_._peg_._518 and 1579_._28_._peg_._519 and 1579_._28_._peg_._768 and 1579_._28_._peg_._775 and 1579_._28_._peg_._798 and 1579_._28_._peg_._8 and 1579_._28_._peg_._822 and 1579_._28_._peg_._823 and 1579_._28_._peg_._914 and 1579_._28_._peg_._915 and 1579_._28_._peg_._929.
- CTP + 1,2-dihexadec-9-enoyl-sn-glycerol 3-phosphate <=> PPi + H+ + CDP-1,2-dihexadec-9-enoylglycerol in the cytosol. CDP-diacylglycerol synthetase (n-C16:1) (EC 2.7.7.41), encoded by 1579_._28_._peg_._1231.
- CTP + 1,2-dianteisopentadecanoyl-sn-glycerol 3-phosphate <=> PPi + H+ + CDP-1,2-dianteisopentadecanoylglycerol in the cytosol. anteisopentadecanoyl-phosphatidate cytidylyltransferase (EC 2.7.7.41), encoded by 1579_._28_._peg_._1231.
- 5 H2O + Dextrin => 6 D-Glucose in the cytosol. Maltodextrin glucosidase (dextrin), encoded by 1579_._28_._peg_._1820.
- UDP-glucosamine <=> UDP-galactosamine in the cytosol. UDPglucosamine 4-epimerase (EC 5.1.3.16), encoded by 1579_._28_._peg_._1428.
- H2O + Arbutin-6P <=> D-glucose-6-phosphate + Quinol in the cytosol. Arbutin 6-phosphate glucohydrolase (EC 3.2.1.86), encoded by 1579_._28_._peg_._1326 or 1579_._28_._peg_._1529 or 1579_._28_._peg_._1660 or 1579_._28_._peg_._217 or 1579_._28_._peg_._706 or 1579_._28_._peg_._855 or 1579_._28_._peg_._862 or 1579_._28_._peg_._866.
- H2O + Salicin-6P => D-glucose-6-phosphate + Saligenin in the cytosol. 6-phospho-beta-glucosidase, encoded by 1579_._28_._peg_._1326 or 1579_._28_._peg_._1529 or 1579_._28_._peg_._1660 or 1579_._28_._peg_._217 or 1579_._28_._peg_._706 or 1579_._28_._peg_._855 or 1579_._28_._peg_._862 or 1579_._28_._peg_._866.
- ATP + Phycite <=> ADP + D-Erythritol 4-phosphate in the cytosol. ATP:erythritol 4-phosphotransferase (EC 2.7.1.27), encoded by 1579_._28_._peg_._1827.
- H2O + 5-Hydroxyisourate => CO2 + H+ + (R)-Allantoin in the cytosol. rxn04132, no gene assigned.
- L-Lactate + Menaquinone 8 => Pyruvate + Menaquinol 8 in the cytosol. L-Lactate dehydrogenase (menaquinone) (EC 1.1.2.3), encoded by 1579_._28_._peg_._1474 or 1579_._28_._peg_._264 or 1579_._28_._peg_._890.
- 24 CDPglycerol + Diglucosyl-1,2 dianteisopentadecanoylglycerol <=> 24 CMP + 24 H+ + Anteisopentadecanoyllipoteichoic acid (n=24), linked, unsubstituted in the cytosol. anteisopentadecanoyl-lipoteichoic acid synthesis (n=24), linked, unsubstituted (EC 2.7.8.12), encoded by 1579_._28_._peg_._509.
- 24 UDP-glucose + Anteisopentadecanoyllipoteichoic acid (n=24), linked, unsubstituted <=> 24 UDP + Anteisopentadecanoyllipoteichoic acid (n=24), linked, glucose substituted in the cytosol. anteisopentadecanoyl-lipoteichoic acid synthesis (n=24), linked, glucose substituted (EC 2.4.1.52), encoded by 1579_._28_._peg_._505.
- 24 ATP + 24 D-Alanine + Anteisopentadecanoyllipoteichoic acid (n=24), linked, unsubstituted => 24 PPi + 24 AMP + 47 H+ + Anteisopentadecanoyllipoteichoic acid (n=24), linked, D-alanine substituted in the cytosol. anteisopentadecanoyl-lipoteichoic acid synthesis (n=24), unlinked, D-alanine substituted, encoded by 1579_._28_._peg_._1868.
- ATP + Protein histidine <=> ADP + H+ + Protein N-pros-phosphohistidine in the cytosol. ATP:protein-L-histidine N(pi)-phosphotransferase (EC 2.7.13.1), encoded by 1579_._28_._peg_._1451 or 1579_._28_._peg_._1821 or 1579_._28_._peg_._453 or 1579_._28_._peg_._720.
- L-Serine + Selenohomocysteine <=> H2O + Selenocystathionine in the cytosol. L-Serine hydro-lyase (adding homocysteine) (EC 4.2.1.22), encoded by 1579_._28_._peg_._1062.
- CTP + 1,2-dioctadec-11-enoyl-sn-glycerol 3-phosphate <=> PPi + H+ + CDP-1,2-dioctadec-11-enoylglycerol in the cytosol. CDP-diacylglycerol synthetase (n-C18:1) (EC 2.7.7.41), encoded by 1579_._28_._peg_._1231.
- CMP-N-acetylneuraminate + GM2 <=> CMP + H+ + GD2 in the cytosol. rxn06750 (EC 2.4.99.8), encoded by 1579_._28_._peg_._1290.
- CTP + 1,2-dihexadecanoyl-sn-glycerol 3-phosphate <=> PPi + H+ + CDP-1,2-dihexadecanoylglycerol in the cytosol. CDP-diacylglycerol synthetase (n-C16:0) (EC 2.7.7.41), encoded by 1579_._28_._peg_._1231.
- Protein serine <=> [Protein]-D-serine in the cytosol. [Protein]-L-serine epimerase (EC 5.1.1.16), encoded by 1579_._28_._peg_._419.
- ADP + ribose-5-phosphate <=> Phosphate + ADPribose in the cytosol. ADP:D-ribose-5-phosphate adenylyltransferase (EC 2.7.7.35), encoded by 1579_._28_._peg_._503.
- 24 CDPglycerol + Diglucosyl-1,2 diisopentadecanoylglycerol <=> 24 CMP + 24 H+ + Isopentadecanoyllipoteichoic acid (n=24), linked, unsubstituted in the cytosol. isopentadecanoyl-lipoteichoic acid synthesis (n=24), linked, unsubstituted (EC 2.7.8.12), encoded by 1579_._28_._peg_._509.
- 24 UDP-glucose + Isopentadecanoyllipoteichoic acid (n=24), linked, unsubstituted <=> 24 UDP + Isopentadecanoyllipoteichoic acid (n=24), linked, glucose substituted in the cytosol. isopentadecanoyl-lipoteichoic acid synthesis (n=24), linked, glucose substituted (EC 2.4.1.52), encoded by 1579_._28_._peg_._505.
- 24 ATP + 24 D-Alanine + Isopentadecanoyllipoteichoic acid (n=24), linked, unsubstituted => 24 PPi + 24 AMP + 48 H+ + Isopentadecanoyllipoteichoic acid (n=24), linked, D-alanine substituted in the cytosol. isopentadecanoyl-lipoteichoic acid synthesis (n=24), unlinked, D-alanine substituted, encoded by 1579_._28_._peg_._1868.
- CMP-N-acetylneuraminate + alpha-N-Acetylneuraminyl-2,3-beta-D-galactosyl-R <=> CMP + H+ + alpha-N-Acetylneuraminyl-2,8-alpha-N-acetylneuraminyl-2,3-beta-D- galactosyl-R in the cytosol. CMP-N-acetylneuraminate:alpha-N-acetylneuraminyl-2,3-beta-D-galactoside alpha-2,8-N-acetylneuraminyltransferase (EC 2.4.99.8), encoded by 1579_._28_._peg_._1290.
- 3-Lysolecithin <=> 2-Lysolecithin in the cytosol. Lysolecithin 2,3-acylmutase (EC 5.4.1.1), encoded by 1579_._28_._peg_._698.
- CTP + 1,2-diisopentadecanoyl-sn-glycerol 3-phosphate <=> PPi + H+ + CDP-1,2-diisopentadecanoylglycerol in the cytosol. isopentadecanoyl-phosphatidate cytidylyltransferase (EC 2.7.7.41), encoded by 1579_._28_._peg_._1231.
- NAD + Dihydrolipoamide <=> NADH + H+ + Lipoamide in the cytosol. Dihydrolipoamide:NAD+ oxidoreductase (EC 1.8.1.4), encoded by 1579_._28_._peg_._1191.
- H2O + cellobiose 6-phoshate => D-Glucose + D-glucose-6-phosphate in the cytosol. 6-phospho-beta-D-glucosyl-(1->4)-D-glucose 6-phosphoglucohydrolase (EC 3.2.1.86), encoded by (1579_._28_._peg_._1326 or 1579_._28_._peg_._1529 or 1579_._28_._peg_._1660 or 1579_._28_._peg_._217 or 1579_._28_._peg_._706 or 1579_._28_._peg_._855 or 1579_._28_._peg_._862 or 1579_._28_._peg_._866) or (1579_._28_._peg_._1326 or 1579_._28_._peg_._1529 or 1579_._28_._peg_._1660 or 1579_._28_._peg_._217 or 1579_._28_._peg_._706 or 1579_._28_._peg_._855 or 1579_._28_._peg_._862 or 1579_._28_._peg_._866).
- 24 CDPglycerol + Diglucosyl-1,2 dimyristoylglycerol <=> 24 CMP + 24 H+ + Myristoyllipoteichoic acid (n=24), linked, unsubstituted in the cytosol. myristoyl-lipoteichoic acid synthesis (n=24), linked, unsubstituted (EC 2.7.8.12), encoded by 1579_._28_._peg_._509.
- 24 ATP + 24 D-Alanine + Myristoyllipoteichoic acid (n=24), linked, unsubstituted => 24 PPi + 24 AMP + 50 H+ + Myristoyllipoteichoic acid (n=24), linked, D-alanine substituted in the cytosol. myristoyl-lipoteichoic acid synthesis (n=24), unlinked, D-alanine substituted, encoded by 1579_._28_._peg_._1868.
- 24 UDP-glucose + Myristoyllipoteichoic acid (n=24), linked, unsubstituted <=> 24 UDP + Myristoyllipoteichoic acid (n=24), linked, glucose substituted in the cytosol. myristoyl-lipoteichoic acid synthesis (n=24), linked, glucose substituted (EC 2.4.1.52), encoded by 1579_._28_._peg_._505.
- ATP + NH3 + Undecaprenyl-diphospho-N-acetylmuramoyl--N-acetylglucosamine-L-ala-D-glu-meso-2-6-diaminopimeloyl-D-ala-D-ala => ADP + Phosphate + H+ + Undecaprenyl-diphospho-N-acetylmuramoyl-(N-acetylglucosamine)-L-alanyl-D-glutaminyl-meso-2,6-diaminopimeloyl-D-alanyl-D-alanine in the cytosol. Undecaprenyl-diphospho-N-acetylmuramoyl-(N-acetylglucosamine)- (EC 6.3.1.2), encoded by 1579_._28_._peg_._1459.
- 45 CDPglycerol + N-Acetyl-beta-D-mannosaminyl-1,4-N-acetyl-D- glucosaminyldiphosphoundecaprenol <=> 45 CMP + 45 H+ + Prenol-45n teichoic acid in the cytosol. CDP-glycerol:poly(glycerophosphate) glycerophosphotransferase (EC 2.7.8.12), encoded by 1579_._28_._peg_._509 and 1579_._28_._peg_._509.
- 45 UDP-glucose + Prenol-45n teichoic acid <=> 45 UDP + Prenol-45n teichoic acid-glucose substituted in the cytosol. Poly(glycerol-phosphate) alpha-glucosyltransferase (EC 2.4.1.52), encoded by 1579_._28_._peg_._505.
- 45 ATP + 45 D-Alanine + Prenol-45n teichoic acid => 45 PPi + 45 AMP + 90 H+ + Prenol-45n teichoic acid-alanine substituted in the cytosol. D-alanine-poly(phosphoribitol) ligase (EC 6.1.1.13), encoded by 1579_._28_._peg_._1868 and 1579_._28_._peg_._1870 and 1579_._28_._peg_._1871.
- AMP + Triphosphate <=> ADP + PPi in the cytosol. adenylate kinase (Inorganic triphosphate), encoded by 1579_._28_._peg_._305.
- H2O + 5-Hydroxyisourate => CO2 + H+ + Allantoin in the cytosol. rxn04133, no gene assigned.
- 24 CDPglycerol + Diglucosyl-1,2 dipalmitoylglycerol <=> 24 CMP + 24 H+ + Palmitoyllipoteichoic acid (n=24), linked, unsubstituted in the cytosol. palmitoyl-lipoteichoic acid synthesis (n=24), linked, unsubstituted (EC 2.7.8.12), encoded by 1579_._28_._peg_._509.
- 24 UDP-glucose + Palmitoyllipoteichoic acid (n=24), linked, unsubstituted <=> 24 UDP + Palmitoyllipoteichoic acid (n=24), linked, glucose substituted in the cytosol. palmitoyl-lipoteichoic acid synthesis (n=24), linked, glucose substituted (EC 2.4.1.52), encoded by 1579_._28_._peg_._505.
- 24 ATP + 24 D-Alanine + Palmitoyllipoteichoic acid (n=24), linked, unsubstituted => 24 PPi + 24 AMP + 48 H+ + Palmitoyllipoteichoic acid (n=24), linked, D-alanine substituted in the cytosol. palmitoyl-lipoteichoic acid synthesis (n=24), unlinked, D-alanine substituted, encoded by 1579_._28_._peg_._1868.
- H2O2 + trdrd => 2 H2O + trdox in the cytosol. hydrogen peroxide reductase (thioredoxin) (EC 1.11.1.-), encoded by Thioredoxin.
- CTP + 1,2-ditetradecanoyl-sn-glycerol 3-phosphate <=> PPi + H+ + CDP-1,2-ditetradecanoylglycerol in the cytosol. CDP-diacylglycerol synthetase (n-C14:0) (EC 2.7.7.41), encoded by 1579_._28_._peg_._1231.
- 2-Dehydropantoate <=> Formaldehyde + 3-Methyl-2-oxobutanoate in the cytosol. 2-dehydropantoate formaldehyde-lyase (3-methyl-2-oxobutanoate-forming) (EC 2.1.2.11, 4.1.2.12), encoded by 1579_._28_._peg_._1507.
- NAD + Formaldehyde + Mycothiol <=> NADH + H+ + S-Formylmycothiol in the cytosol. formaldehyde:NAD+ oxidoreductase (mycothiol-formylating) (EC 1.2.1.-, 1.2.1.66), encoded by 1579_._28_._peg_._838.
- Isopentenyldiphosphate + all-trans-Hexaprenyl diphosphate => PPi + H+ + all-trans-Heptaprenyl diphosphate in the cytosol. trans-hexaprenyltranstransferase (EC 2.5.1.-, 2.5.1.30), no gene assigned.
- Isopentenyldiphosphate + all-trans-Heptaprenyl diphosphate => PPi + H+ + Farnesylfarnesylgeraniol in the cytosol. rxn12008 (EC 2.5.1.-), no gene assigned.
- H+ + Glycerophosphoethanolamine + ocdca => H2O + 2-Acyl-sn-glycero-3-phosphoethanolamine (n-C18:0) in the cytosol. Lysophospholipase L2 (2-acylglycerophosphoethanolamine, n-C18:0) (EC 3.1.1.5), no gene assigned.
- H+ + ocdca + 2-Acyl-sn-glycero-3-phosphoethanolamine (n-C18:0) => H2O + phosphatidylethanolamine dioctadecanoyl in the cytosol. Phospholipase A1 (phosphatidylethanolamine, n-C18:0) (periplasm) (EC 3.1.1.32), no gene assigned.
- H2O + 30 UDP-glucose + 30 UDP-N-acetyl-D-galactosamine => 30 UDP + 30 H+ + 30 UMP + tcam in the cytosol. TECA4S, no gene assigned.
- O2 + 2-Octaprenyl-6-methoxyphenol => H2O + 2-Octaprenyl-6-methoxy-1,4-benzoquinone in the cytosol. 2-octaprenyl-6-methoxyphenol hydroxylase, no gene assigned.
- S-Adenosyl-homocysteine + H+ + Menaquinone 7 => S-Adenosyl-L-methionine + 2dmmq7 in the cytosol. S-adenosylmethione:2-demthylmenaquinone methyltransferase (menaquinone 7), no gene assigned.
- NADH + CO2 + PPi + H+ + 2dmmq7 => NAD + 1-4-Dihydroxy-2-naphthoate + all-trans-Heptaprenyl diphosphate in the cytosol. 1,4-dihydroxy-2-naphthoate octaprenyltransferase, no gene assigned.
- H2O + Adenosine 3-5-bisphosphate => Phosphate + AMP in the cytosol. Adenosine 3',5'-bisphosphate 3'-phosphohydrolase (EC 3.1.3.7), no gene assigned.
- H+ + ocdca + Glycerophosphoglycerol => H2O + 2-Acyl-sn-glycero-3-phosphoglycerol octadecanoyl in the cytosol. Lysophospholipase L2 (2-acylglycerophosphoglycerol, n-C18:0) (EC 3.1.1.5), no gene assigned.
- H+ + ocdca + 2-Acyl-sn-glycero-3-phosphoglycerol octadecanoyl => H2O + Phosphatidylglycerol dioctadecanoyl in the cytosol. Phospholipase A1 (phosphatidylglycerol, n-C18:0) (periplasm) (EC 3.1.1.32), no gene assigned.
- 2 Phosphatidylglycerol dioctadecanoyl => Glycerol + Stearoylcardiolipin (B. subtilis) in the cytosol. stearoyl-cardiolipin synthase, no gene assigned.
- O2 + 2 2-Octaprenylphenol => 2 2-Octaprenyl-6-hydroxyphenol in the cytosol. 2-octaprenylphenol hydroxylase, no gene assigned.
- ADPglucose + glycogen(n-1) <=> ADP + Glycogen in the cytosol. glycogen synthase (ADPGlc) (EC 2.4.1.21), encoded by 1579_._28_._peg_._668.
- Phosphate + Glycogen <=> Glucose-1-phosphate + glycogen(n-1) in the cytosol. 1,4-alpha-glucan-branching enzyme, encoded by 1579_._28_._peg_._669.
- 10-methyl-3-hydroxy-dodecanoyl-ACP => H2O + 10-methyl-trans-dodec-2-enoyl-ACP in the cytosol. 10-methyl-3-hydroxy-dodecanoyl-ACP hydro-lyase (EC 4.2.1.0), no gene assigned.
- NADPH + H+ + 10-methyl-trans-dodec-2-enoyl-ACP => NADP + 10-methyl-dodecanoyl-ACP in the cytosol. 10-methyl-trans-dodec-2-enoyl-ACP:NADP+ oxidoreductase (A-specific) (EC 1.3.1.0), no gene assigned.
- Malonyl-acyl-carrierprotein- + 10-methyl-dodecanoyl-ACP => CO2 + ACP + 12-methyl-3-oxo-tetra-decanoyl-ACP in the cytosol. 10-methyl-dodecanoyl-ACP:malonyl-[acyl-carrier-protein] C-acyltransferase (decarboxylating) (EC 2.3.1.0), no gene assigned.
- 2-Methylbutyryl-CoA + ACP => CoA + H+ + 2-methylbutyryl-ACP in the cytosol. 2-methylbutanoyl-CoA:[acyl-carrier-protein] transferase (EC 2.3.1.0), no gene assigned.
- Malonyl-acyl-carrierprotein- + 2-methylbutyryl-ACP => CO2 + ACP + 4-methyl-3-oxo-hexanoyl-ACP in the cytosol. 4-methyl-3-oxo-hexanoyl-ACP:malonyl-[acyl-carrier-protein] C-acyltransferase (decarboxylating) (EC 2.3.1.0), no gene assigned.
- Isovaleryl-CoA + ACP => CoA + H+ + isovaleryl-ACP in the cytosol. 3-methylbutanoyl-CoA:[acyl-carrier-protein] transferase (EC 2.3.1.0), no gene assigned.
- Malonyl-acyl-carrierprotein- + isovaleryl-ACP => CO2 + ACP + 5-methyl-3-oxo-hexanoyl-ACP in the cytosol. 3-methylbutanoyl-ACP:malonyl-[acyl-carrier-protein] C-acyltransferase (decarboxylating) (EC 2.3.1.0), no gene assigned.
- 8 H2O + 16 NADP + 7 CO2 + 7 ACP + Octadecanoyl-ACP => 16 NADPH + 15 H+ + Acetoacetyl-ACP + 7 Malonyl-acyl-carrierprotein- in the cytosol. Fatty acid biosynthesis (n-C18:0), no gene assigned.
- Malonyl-acyl-carrierprotein- + 8-methyl-decanoyl-ACP => CO2 + ACP + 10-methyl-3-oxo-dodecanoyl-ACP in the cytosol. 8-methyl-decanoyl-ACP:malonyl-[acyl-carrier-protein] C-acyltransferase (decarboxylating) (EC 2.3.1.0), no gene assigned.
- NADPH + H+ + 10-methyl-3-oxo-dodecanoyl-ACP => NADP + 10-methyl-3-hydroxy-dodecanoyl-ACP in the cytosol. 10-methyl-3-oxo-dodecanoyl-ACP:NADP+ oxidoreductase (EC 1.1.1.0), no gene assigned.
- Malonyl-acyl-carrierprotein- + 5-methyl-hexanoyl-ACP => CO2 + ACP + 7-methyl-3-oxo-octanoyl-ACP in the cytosol. 5-methyl-hexanoyl-ACP:malonyl-[acyl-carrier-protein] C-acyltransferase (decarboxylating) (EC 2.3.1.0), no gene assigned.
- NADPH + H+ + 7-methyl-3-oxo-octanoyl-ACP => NADP + 7-methyl-3-hydroxy-octanoyl-ACP in the cytosol. 7-methyl-3-oxo-octanoyl-ACP:NADP+ oxidoreductase (EC 1.1.1.0), no gene assigned.
- 7-methyl-3-hydroxy-octanoyl-ACP => H2O + 7-methyl-trans-oct-2-enoyl-ACP in the cytosol. 7-methyl-3-hydroxy-octanoyl-ACP hydro-lyase (EC 4.2.1.0), no gene assigned.
- NADPH + H+ + 7-methyl-trans-oct-2-enoyl-ACP => NADP + 7-methyl-octanoyl-ACP in the cytosol. 7-methyl-trans-oct-2-enoyl-ACP:NADP+ oxidoreductase (A-specific) (EC 1.3.1.0), no gene assigned.
- Malonyl-acyl-carrierprotein- + 7-methyl-octanoyl-ACP => CO2 + ACP + 9-methyl-3-oxo-decanoyl-ACP in the cytosol. 7-methyl-octanoyl-ACP:malonyl-[acyl-carrier-protein] C-acyltransferase (decarboxylating) (EC 2.3.1.0), no gene assigned.
- NADPH + H+ + 9-methyl-3-oxo-decanoyl-ACP => NADP + 9-methyl-3-hydroxy-decanoyl-ACP in the cytosol. 9-methyl-3-oxo-decanoyl-ACP:NADP+ oxidoreductase (EC 1.1.1.0), no gene assigned.
- 9-methyl-3-hydroxy-decanoyl-ACP => H2O + 9-methyl-trans-dec-2-enoyl-ACP in the cytosol. 9-methyl-3-hydroxy-decanoyl-ACP hydro-lyase (EC 4.2.1.0), no gene assigned.
- NADPH + H+ + 9-methyl-trans-dec-2-enoyl-ACP => NADP + 9-methyl-decanoyl-ACP in the cytosol. 9-methyl-trans-dec-2-enoyl-ACP:NADP+ oxidoreductase (A-specific) (EC 1.3.1.0), no gene assigned.
- Malonyl-acyl-carrierprotein- + 9-methyl-decanoyl-ACP => CO2 + ACP + 11-methyl-3-oxo-dodecanoyl-ACP in the cytosol. 9-methyl-decanoyl-ACP:malonyl-[acyl-carrier-protein] C-acyltransferase (decarboxylating) (EC 2.3.1.0), no gene assigned.
- NADPH + H+ + 11-methyl-3-oxo-dodecanoyl-ACP => NADP + 11-methyl-3-hydroxy-dodecanoyl-ACP in the cytosol. 11-methyl-3-oxo-dodecanoyl-ACP:NADP+ oxidoreductase (EC 1.1.1.0), no gene assigned.
- 11-methyl-3-hydroxy-dodecanoyl-ACP => H2O + 11-methyl-trans-dodec-2-enoyl-ACP in the cytosol. 11-methyl-3-hydroxy-dodecanoyl-ACP hydro-lyase (EC 4.2.1.0), no gene assigned.
- NADPH + H+ + 11-methyl-trans-dodec-2-enoyl-ACP => NADP + 11-methyl-dodecanoyl-ACP in the cytosol. 11-methyl-trans-dodec-2-enoyl-ACP:NADP+ oxidoreductase (A-specific) (EC 1.3.1.0), no gene assigned.
- Malonyl-acyl-carrierprotein- + 11-methyl-dodecanoyl-ACP => CO2 + ACP + 13-methyl-3-oxo-tetra-decanoyl-ACP in the cytosol. 11-methyl-dodecanoyl-ACP:malonyl-[acyl-carrier-protein] C-acyltransferase (decarboxylating) (EC 2.3.1.0), no gene assigned.
- NADPH + H+ + 13-methyl-3-oxo-tetra-decanoyl-ACP => NADP + 13-methyl-3-hydroxy-tetra-decanoyl-ACP in the cytosol. 13-methyl-3-oxo-tetra-decanoyl-ACP:NADP+ oxidoreductase (EC 1.1.1.0), no gene assigned.
- 13-methyl-3-hydroxy-tetra-decanoyl-ACP => H2O + 13-methyl-trans-tetra-dec-2-enoyl-ACP in the cytosol. 13-methyl-3-hydroxy-tetra-decanoyl-ACP hydro-lyase (EC 4.2.1.0), no gene assigned.
- NADPH + H+ + 13-methyl-trans-tetra-dec-2-enoyl-ACP => NADP + 13-methyl-tetra-decanoyl-ACP in the cytosol. 13-methyl-trans-tetra-dec-2-enoyl-ACP:NADP+ oxidoreductase (A-specific) (EC 1.3.1.0), no gene assigned.
- Malonyl-acyl-carrierprotein- + 13-methyl-tetra-decanoyl-ACP => CO2 + ACP + 15-methyl-3-oxo-hexa-decanoyl-ACP in the cytosol. 13-methyl-tetra-decanoyl-ACP:malonyl-[acyl-carrier-protein] C-acyltransferase (decarboxylating) (EC 2.3.1.0), no gene assigned.
- NADPH + H+ + 15-methyl-3-oxo-hexa-decanoyl-ACP => NADP + 15-methyl-3-hydroxy-hexa-decanoyl-ACP in the cytosol. 15-methyl-3-oxo-hexa-decanoyl-ACP:NADP+ oxidoreductase (EC 1.1.1.0), no gene assigned.
- 15-methyl-3-hydroxy-hexa-decanoyl-ACP => H2O + 15-methyl-trans-hexa-dec-2-enoyl-ACP in the cytosol. 15-methyl-3-hydroxy-hexa-decanoyl-ACP hydro-lyase (EC 4.2.1.0), no gene assigned.
- NADPH + H+ + 15-methyl-trans-hexa-dec-2-enoyl-ACP => NADP + 15-methyl-hexa-decanoyl-ACP in the cytosol. 15-methyl-trans-hexa-dec-2-enoyl-ACP:NADP+ oxidoreductase (A-specific) (EC 1.3.1.0), no gene assigned.
- CoA + 2 H+ + 15-methyl-hexa-decanoyl-ACP => fa11coa + ACP in the cytosol. 15-methyl-hexa-decanoyl-ACP:[acyl-carrier-protein] transferase (EC 2.3.1.0), no gene assigned.
- Malonyl-acyl-carrierprotein- + 12-methyl-tetra-decanoyl-ACP => CO2 + ACP + 14-methyl-3-oxo-hexa-decanoyl-ACP in the cytosol. 12-methyl-tetra-decanoyl-ACP:malonyl-[acyl-carrier-protein] C-acyltransferase (decarboxylating) (EC 2.3.1.0), no gene assigned.
- NADPH + H+ + 14-methyl-3-oxo-hexa-decanoyl-ACP => NADP + 14-methyl-3-hydroxy-hexa-decanoyl-ACP in the cytosol. 14-methyl-3-oxo-hexa-decanoyl-ACP:NADP+ oxidoreductase (EC 1.1.1.0), no gene assigned.
- 14-methyl-3-hydroxy-hexa-decanoyl-ACP => H2O + 14-methyl-trans-hexa-dec-2-enoyl-ACP in the cytosol. 14-methyl-3-hydroxy-hexa-decanoyl-ACP hydro-lyase (EC 4.2.1.0), no gene assigned.
- NADPH + H+ + 14-methyl-trans-hexa-dec-2-enoyl-ACP => NADP + 14-methyl-hexa-decanoyl-ACP in the cytosol. 14-methyl-trans-hexa-dec-2-enoyl-ACP:NADP+ oxidoreductase (A-specific) (EC 1.3.1.0), no gene assigned.
- CoA + 2 H+ + 14-methyl-hexa-decanoyl-ACP => fa12coa + ACP in the cytosol. 14-methyl-hexa-decanoyl-ACP:[acyl-carrier-protein] transferase (EC 2.3.1.0), no gene assigned.
- Malonyl-acyl-carrierprotein- + 6-methyl-octanoyl-ACP => CO2 + ACP + 8-methyl-3-oxo-decanoyl-ACP in the cytosol. 6-methyl-octanoyl-ACP:malonyl-[acyl-carrier-protein] C-acyltransferase (decarboxylating) (EC 2.3.1.0), no gene assigned.
- NADPH + H+ + 8-methyl-3-oxo-decanoyl-ACP => NADP + 8-methyl-3-hydroxy-decanoyl-ACP in the cytosol. 8-methyl-3-oxo-decanoyl-ACP:NADP+ oxidoreductase (EC 1.1.1.0), no gene assigned.
- 8-methyl-3-hydroxy-decanoyl-ACP => H2O + 8-methyl-trans-dec-2-enoyl-ACP in the cytosol. 8-methyl-3-hydroxy-decanoyl-ACP hydro-lyase (EC 4.2.1.0), no gene assigned.
- NADPH + H+ + 8-methyl-trans-dec-2-enoyl-ACP => NADP + 8-methyl-decanoyl-ACP in the cytosol. 8-methyl-trans-dec-2-enoyl-ACP:NADP+ oxidoreductase (A-specific) (EC 1.3.1.0), no gene assigned.
- Malonyl-acyl-carrierprotein- + 4-methyl-hexanoyl-ACP => CO2 + ACP + 6-methyl-3-oxo-octanoyl-ACP in the cytosol. 4-methyl-hexanoyl-ACP:malonyl-[acyl-carrier-protein] C-acyltransferase (decarboxylating) (EC 2.3.1.0), no gene assigned.
- NADPH + H+ + 6-methyl-3-oxo-octanoyl-ACP => NADP + 6-methyl-3-hydroxy-octanoyl-ACP in the cytosol. 6-methyl-3-oxo-octanoyl-ACP:NADP+ oxidoreductase (EC 1.1.1.0), no gene assigned.
- 6-methyl-3-hydroxy-octanoyl-ACP => H2O + 6-methyl-trans-oct-2-enoyl-ACP in the cytosol. 6-methyl-3-hydroxy-octanoyl-ACP hydro-lyase (EC 4.2.1.0), no gene assigned.
- NADPH + H+ + 6-methyl-trans-oct-2-enoyl-ACP => NADP + 6-methyl-octanoyl-ACP in the cytosol. 6-methyl-trans-oct-2-enoyl-ACP:NADP+ oxidoreductase (A-specific) (EC 1.3.1.0), no gene assigned.
- NADPH + H+ + 5-methyl-3-oxo-hexanoyl-ACP => NADP + 5-methyl-3-hydroxy-hexanoyl-ACP in the cytosol. 5-methyl-3-oxo-hexanoyl-ACP:NADP+ oxidoreductase (EC 1.1.1.0), no gene assigned.
- 5-methyl-3-hydroxy-hexanoyl-ACP => H2O + 5-methyl-trans-hex-2-enoyl-ACP in the cytosol. 5-methyl-3-hydroxy-hexanoyl-ACP hydro-lyase (EC 4.2.1.0), no gene assigned.
- NADPH + H+ + 5-methyl-trans-hex-2-enoyl-ACP => NADP + 5-methyl-hexanoyl-ACP in the cytosol. 5-methyl-trans-hex-2-enoyl-ACP:NADP+ oxidoreductase (A-specific) (EC 1.3.1.0), no gene assigned.
- NADPH + H+ + 4-methyl-3-oxo-hexanoyl-ACP => NADP + 4-methyl-3-hydroxy-hexanoyl-ACP in the cytosol. 4-methyl-3-oxo-hexanoyl-ACP:NADP+ oxidoreductase (EC 1.1.1.0), no gene assigned.
- 4-methyl-3-hydroxy-hexanoyl-ACP => H2O + 4-methyl-trans-hex-2-enoyl-ACP in the cytosol. 4-methyl-3-hydroxy-hexanoyl-ACP hydro-lyase (EC 4.2.1.0), no gene assigned.
- NADPH + H+ + 4-methyl-trans-hex-2-enoyl-ACP => NADP + 4-methyl-hexanoyl-ACP in the cytosol. 4-methyl-trans-hex-2-enoyl-ACP:NADP+ oxidoreductase (A-specific) (EC 1.3.1.0), no gene assigned.
- NADPH + H+ + 12-methyl-3-oxo-tetra-decanoyl-ACP => NADP + 12-methyl-3-hydroxy-tetra-decanoyl-ACP in the cytosol. 12-methyl-3-oxo-tetra-decanoyl-ACP:NADP+ oxidoreductase (EC 1.1.1.0), no gene assigned.
- 12-methyl-3-hydroxy-tetra-decanoyl-ACP => H2O + 12-methyl-trans-tetra-dec-2-enoyl-ACP in the cytosol. 12-methyl-3-hydroxy-tetra-decanoyl-ACP hydro-lyase (EC 4.2.1.0), no gene assigned.
- NADPH + H+ + 12-methyl-trans-tetra-dec-2-enoyl-ACP => NADP + 12-methyl-tetra-decanoyl-ACP in the cytosol. 12-methyl-trans-tetra-dec-2-enoyl-ACP:NADP+ oxidoreductase (A-specific) (EC 1.3.1.0), no gene assigned.